blankName (saracardoso/Metabolic_Models): Beta oxidation of unsaturated fatty acids (n-9) (peroxisomal)
Organism: Homo sapiens
38 reactions and 9 genes.

reaction | equation | compartment | EC | gene rule | PMID
MAR03326 | hexacosenoyl-CoA + O2 → H2O2 + trans,cis-2,17-hexacosadienoyl-CoA | peroxisome | 1.3.3.6 | ACOX3 or ACOX1 | -
MAR03327 | H2O + trans,cis-2,17-hexacosadienoyl-CoA → 3(S)-hydroxy-hexacosenoyl-CoA | peroxisome | 4.2.1.17 | HADHA and EHHADH and ECI1 and ECI2 | -
MAR03328 | 3(S)-hydroxy-hexacosenoyl-CoA + NAD+ → 3-oxo-hexacosenoyl-CoA + H+ + NADH | peroxisome | 1.1.1.35, 1.1.1.211 | ACAA1 and EHHADH and HSD17B4 | -
MAR03329 | 3-oxo-hexacosenoyl-CoA + CoA → (15Z)-tetracosenoyl-CoA + acetyl-CoA | peroxisome | 2.3.1.16 | ACAA1 and MYO5B | -
MAR03330 | (15Z)-tetracosenoyl-CoA + O2 → H2O2 + trans,cis-2,15-tetracosadienoyl-CoA | peroxisome | 1.3.3.6 | ACOX3 or ACOX1 | -
MAR03331 | H2O + trans,cis-2,15-tetracosadienoyl-CoA → 3(S)-hydroxy-cis-15-tetracosaenoyl-CoA | peroxisome | 4.2.1.17 | HADHA and EHHADH and ECI1 and ECI2 | -
MAR03332 | 3(S)-hydroxy-cis-15-tetracosaenoyl-CoA + NAD+ → 3-oxo-cis-15-tetracosaenoyl-CoA + H+ + NADH | peroxisome | 1.1.1.35, 1.1.1.211 | ACAA1 and EHHADH and HSD17B4 | -
MAR03333 | 3-oxo-cis-15-tetracosaenoyl-CoA + CoA → (13Z)-docosenoyl-CoA + acetyl-CoA | peroxisome | 2.3.1.16 | ACAA1 and MYO5B | -
MAR03334 | (13Z)-docosenoyl-CoA + O2 → H2O2 + trans,cis-2,13-docosadienoyl-CoA | peroxisome | 1.3.3.6 | ACOX3 or ACOX1 | -
MAR03335 | H2O + trans,cis-2,13-docosadienoyl-CoA → 3(S)-hydroxy-13-cis-docosenoyl-CoA | peroxisome | 4.2.1.17 | HADHA and EHHADH and ECI1 and ECI2 | -
MAR03336 | 3(S)-hydroxy-13-cis-docosenoyl-CoA + NAD+ → 3-oxo-13cis-docosenoyl-CoA + H+ + NADH | peroxisome | 1.1.1.35, 1.1.1.211 | ACAA1 and EHHADH and HSD17B4 | -
MAR03337 | 3-oxo-13cis-docosenoyl-CoA + CoA → (11Z)-eicosenoyl-CoA + acetyl-CoA | peroxisome | 2.3.1.16 | ACAA1 and MYO5B | -
MAR03338 | (11Z)-eicosenoyl-CoA + O2 → H2O2 + trans,cis-2,11-eicosadienoyl-CoA | peroxisome | 1.3.3.6 | ACOX3 or ACOX1 | -
MAR03339 | H2O + trans,cis-2,11-eicosadienoyl-CoA → 3(S)-hydroxy-11-cis-eicosenoyl-CoA | peroxisome | 4.2.1.17 | HADHA and EHHADH and ECI1 and ECI2 | -
MAR03340 | 3(S)-hydroxy-11-cis-eicosenoyl-CoA + NAD+ → 3-oxo-11-cis-eicosenoyl-CoA + H+ + NADH | peroxisome | 1.1.1.35, 1.1.1.211 | ACAA1 and EHHADH and HSD17B4 | -
MAR03341 | 3-oxo-11-cis-eicosenoyl-CoA + CoA → acetyl-CoA + oleoyl-CoA | peroxisome | 2.3.1.16 | ACAA1 and MYO5B | -
MAR03342 | O2 + oleoyl-CoA → H2O2 + trans,cis-octadeca-2,9-dienoyl-CoA | peroxisome | 1.3.3.6 | ACOX3 or ACOX1 | -
MAR03343 | H2O + trans,cis-octadeca-2,9-dienoyl-CoA → (S)-3-hydroxyoleyleoyl-CoA | peroxisome | 4.2.1.17 | HADHA and EHHADH and ECI1 and ECI2 | -
MAR03344 | (S)-3-hydroxyoleyleoyl-CoA + NAD+ → 3-oxooleoyl-CoA + H+ + NADH | peroxisome | 1.1.1.35, 1.1.1.211 | ACAA1 and EHHADH and HSD17B4 | -
MAR03345 | 3-oxooleoyl-CoA + CoA → 7-hexadecenoyl-CoA + acetyl-CoA | peroxisome | 2.3.1.16 | ACAA1 and MYO5B | -
MAR03346 | 7-hexadecenoyl-CoA + O2 → H2O2 + trans,cis-hexadeca-2,7-dienoyl-CoA | peroxisome | 1.3.3.6 | ACOX3 or ACOX1 | 1047780, 8973539, 11135616
MAR03347 | H2O + trans,cis-hexadeca-2,7-dienoyl-CoA → (S)-3-hydroxy-7-hexadecenoyl-CoA | peroxisome | 4.2.1.17 | HADHA and EHHADH and ECI1 and ECI2 | 9920399, 10407780, 9568246, 7923814
MAR03348 | (S)-3-hydroxy-7-hexadecenoyl-CoA + NAD+ → 3-oxo-7-hexadecenoyl-CoA + H+ + NADH | peroxisome | 1.1.1.35, 1.1.1.211 | ACAA1 and EHHADH and HSD17B4 | 7923814, 8319713, 11427448, 9920399
MAR03349 | 3-oxo-7-hexadecenoyl-CoA + CoA → 5-tetradecenoyl-CoA + acetyl-CoA | peroxisome | 2.3.1.16 | ACAA1 and MYO5B | 7923814, 9920399, 9568246
MAR03350 | 5-tetradecenoyl-CoA + O2 → H2O2 + trans,cis-myristo-2,5-dienoyl-CoA | peroxisome | 1.3.3.6 | ACOX3 or ACOX1 | 1047780, 8973539, 11135616
MAR03351 | H2O + trans,cis-myristo-2,5-dienoyl-CoA → cis-(3S)-hydroxytetradec-5-enoyl-CoA | peroxisome | 4.2.1.17 | HADHA and EHHADH and ECI1 and ECI2 | 9568246, 7923814, 9920399, 10407780
MAR03352 | cis-(3S)-hydroxytetradec-5-enoyl-CoA + NAD+ → 3-oxomyrist-5-enoyl-CoA + H+ + NADH | peroxisome | 1.1.1.35, 1.1.1.211 | ACAA1 and EHHADH and HSD17B4 | 8319713, 11427448, 9920399, 7923814
MAR03353 | 3-oxomyrist-5-enoyl-CoA + CoA → (3Z)-dodecenoyl-CoA + acetyl-CoA | peroxisome | 2.3.1.16 | ACAA1 and MYO5B | 9920399, 9568246, 7923814
MAR03355 | (2E)-dodecenoyl-CoA ⇌ (3Z)-dodecenoyl-CoA | peroxisome | 5.3.3.8 | HADHA and EHHADH and ECI1 and ECI2 | 8486162
MAR03364 | O2 + palmitoleoyl-CoA → H2O2 + trans,cis-hexadeca-2,9-dienoyl-CoA | peroxisome | 1.3.3.6 | ACOX3 or ACOX1 | 1047780, 8973539, 11135616
MAR03365 | H2O + trans,cis-hexadeca-2,9-dienoyl-CoA → (S)-3-hydroxypalmitoleoyl-CoA | peroxisome | 4.2.1.17 | HADHA and EHHADH and ECI1 and ECI2 | 9920399, 10407780, 9568246, 7923814
MAR03367 | (S)-3-hydroxypalmitoleoyl-CoA + NAD+ → 3-oxopalmitoleoyl-CoA + H+ + NADH | peroxisome | 1.1.1.35, 1.1.1.211 | ACAA1 and EHHADH and HSD17B4 | 7923814, 8319713, 11427448, 9920399
MAR03368 | 3-oxopalmitoleoyl-CoA + CoA → (7Z)-tetradecenoyl-CoA + acetyl-CoA | peroxisome | 2.3.1.16 | ACAA1 and MYO5B | 7923814, 9920399, 9568246
MAR03369 | (7Z)-tetradecenoyl-CoA + O2 → H2O2 + trans,cis-myristo-2,7-dienoyl-CoA | peroxisome | 1.3.3.6 | ACOX3 or ACOX1 | 1047780, 8973539, 11135616
MAR03370 | H2O + trans,cis-myristo-2,7-dienoyl-CoA → cis-(3S)-hydroxytetradec-7-enoyl-CoA | peroxisome | 4.2.1.17 | HADHA and EHHADH and ECI1 and ECI2 | 9568246, 7923814, 9920399, 10407780
MAR03372 | cis-(3S)-hydroxytetradec-7-enoyl-CoA + NAD+ → 3-oxomyrist-7-enoyl-CoA + H+ + NADH | peroxisome | 1.1.1.35, 1.1.1.211 | ACAA1 and EHHADH and HSD17B4 | 8319713, 11427448, 9920399, 7923814
MAR03373 | 3-oxomyrist-7-enoyl-CoA + CoA → (5Z)-dodecenoyl-CoA + acetyl-CoA | peroxisome | 2.3.1.16 | ACAA1 and MYO5B | 9920399, 9568246, 7923814
MAR03375 | (2E)-dodecenoyl-CoA ⇌ (5Z)-dodecenoyl-CoA | peroxisome | 5.3.3.8 | HADHA and EHHADH and ECI1 and ECI2 | -

Genes: ACOX3, ACOX1, HADHA, EHHADH, ECI1, ECI2, ACAA1, HSD17B4, MYO5B